MAGs_co_7478 (ParkinsonLab/ChickenGIT_modeling): UDP-N-acetyl-D-glucosamine biosynthesis I
Organism: an organism or community that the file does not name
5 reactions and 2 genes.

1. D-glucose-6-phosphate aldose-ketose-isomerase, EC 5.3.1.9
   D-glucose-6-phosphate ⇌ D-fructose-6-phosphate  (cytosol)
   Genes: MAGs_co_7478_fna191_129_1466

2. beta-D-Glucose 6-phosphate ketol-isomerase, EC 5.3.1.9
   beta-D-Glucose 6-phosphate ⇌ D-fructose-6-phosphate  (cytosol)
   Genes: MAGs_co_7478_fna191_129_1466

3. D-Glucosamine 1-phosphate 1,6-phosphomutase, EC 5.4.2.10
   D-Glucosamine1-phosphate ⇌ D-Glucosamine phosphate  (cytosol)
   Genes: MAGs_co_7478_fna150_234_1526

4. alpha-D-Glucose 6-phosphate ketol-isomerase, EC 5.3.1.9
   D-glucose-6-phosphate ⇌ beta-D-Glucose 6-phosphate  (cytosol)
   Genes: MAGs_co_7478_fna191_129_1466

5. alpha-D-Glucose 6-phosphate ketol-isomerase, EC 5.3.1.9
   6-O-phosphonato-alpha-D-glucopyranose ⇌ 6-O-phosphonato-beta-D-fructofuranose  (cytosol)
   Genes: MAGs_co_7478_fna191_129_1466

Genes: MAGs_co_7478_fna191_129_1466, MAGs_co_7478_fna150_234_1526